One subsystem of AGORA2 Clostridioides difficile QCD 76w55, a genome-scale metabolic model of Clostridioides difficile QCD 76w55, version 2.01: 18 reactions and 25 genes.

reaction | equation | compartment | EC | gene rule | PMID
dCMP deaminase irreversible | dCMP + H2O + H+ => dUMP + Ammonium | cytosol | - | KNZ77_RS17500 or UAA_RS0219320 or UAA_RS0211455 | -
5-Nucleotidase (dUMP) | dUMP + H2O => Deoxyuridine + phosphate | cytosol | 3.1.3.5, 3.1.3.89 | UAA_RS0214685 | -
dCTP aminohydrolase (dUMP-forming) | dCTP + 2 H2O => dUMP + Ammonium + Diphosphate | cytosol | - | UAA_RS0214200 or UAA_RS0205965 or KNZ77_RS11985 or WP_009888578.1 | -
NAD dependent dihydoorotic acid dehydrogenase | (S)-dihydroorotate + NAD+ => H+ + NADH + Orotate | cytosol | - | 479832.7.3229_10.peg or 479832.7.3230_11.peg | -
Dihydropyrimidinase (5, 6-Dihydrouracil) | 5,6-dihydrouracil + H2O => N-carbamoyl-beta-alaninate + H+ | cytosol | 3.5.2.2 | UAA_RS0212375 or UAA_RS0217915 or WP_009893425.1 or hydA | -
DUTP Diphosphatase | dUTP + H2O => dUMP + H+ + Diphosphate | cytosol | 3.6.1.-, 3.6.1.23, 3.6.1.9 | (UAA_RS0214005 or dut) or (WP_009891276.1 or UAA_RS0216755 or UAA_RS0208350 or WP_021407161.1) | -
5-Nucleotidase (dCMP) | dCMP + H2O => Deoxycytidine + phosphate | cytosol | 3.1.3.5, 3.1.3.89 | UAA_RS0214685 | -
Deoxycytidine Deaminase | Deoxycytidine + H2O + H+ => Deoxyuridine + Ammonium | cytosol | 3.5.4.5 | (UAA_RS0205965 or KNZ77_RS11985 or WP_009888578.1 or UAA_RS0214200) or UAA_RS0205635 | -
5-Nucleotidase (CMP) | CMP + H2O => Cytidine + phosphate | cytosol | 3.1.3.5, 3.1.3.91 | UAA_RS0214685 | -
Cytidine Deaminase | Cytidine + H2O + H+ => Ammonium + Uridine | cytosol | 3.5.4.5 | (UAA_RS0205965 or KNZ77_RS11985 or WP_009888578.1 or UAA_RS0214200) or UAA_RS0205635 | -
Pyrimidine-Nucleoside Phosphorylase (Uracil) | phosphate + Uridine <=> alpha-D-Ribose 1-phosphate + uracil | cytosol | 2.4.2.2, 2.4.2.3 | WP_009892935.1 or UAA_RS0207765 | -
pyrimidine nucleoside phosphorylase cytosine | cytosine + alpha-D-Ribose 1-phosphate <=> Cytidine + phosphate | cytosol | 2.4.2.2 | UAA_RS0207765 or WP_009892935.1 | -
5-Nucleotidase (dTMP) | dTMP + H2O => phosphate + Thymidine | cytosol | 3.1.3.35, 3.1.3.5, 3.1.3.89 | UAA_RS0214685 | -
P1,P4-Bis(5-nucleosyl)-tetraphosphate nucleotidohydrolase | H2O + P1,P4-Bis(5-uridyl) tetraphosphate; UppppU <=> 2 H+ + UMP + UTP | cytosol | 3.6.1.17 | UAA_RS0214250 | -
5-Nucleotidase (UMP) | H2O + UMP => phosphate + Uridine | cytosol | 3.1.3.5 | UAA_RS0214685 | -
5, 6-Dihydrouracil:NAD+ Oxidoreductase | 5,6-dihydrouracil + NAD+ => H+ + NADH + uracil | cytosol | 1.3.1.1 | KNZ77_RS09095 | -
5, 6-Dihydrothymine:NAD+ Oxidoreductase | H+ + NADH + Thymine => 5,6-dihydrothymine + NAD+ | cytosol | 1.3.1.1 | KNZ77_RS09095 | -
Dihydropyrimidinase (Dihydrothymine) | 5,6-dihydrothymine + H2O => 3-Ureidoisobutyrate + H+ | cytosol | 3.5.2.2 | UAA_RS0212375 or hydA or WP_009893425.1 or UAA_RS0217915 | -

Subsystem: Pyrimidine catabolism